A KEGG organism pathway
Organism: Bdellovibrio bacteriovorus HD100 (Prokaryotes > Bacteria > Bdellovibrionota > Bdellovibrio)
Derived from the reference map by orthology, which does not show that the pathway is active here.

[Reaction sequence 1]
(1) UDP-N-acetyl-alpha-D-glucosamine => UDP-2-acetamido-2,6-dideoxy-beta-L-arabino-hexos-4-ulose. UDP-N-acetyl-alpha-D-glucosamine <=> UDP-2-acetamido-2,6-dideoxy-beta-L-arabino-hexos-4-ulose + H2O (R09697, EC 4.2.1.115). Catalysed by UDP-N-acetylglucosamine 4,6-dehydratase: capE (Bd1693).
(2) UDP-2-acetamido-2,6-dideoxy-beta-L-arabino-hexos-4-ulose <=> UDP-2-acetamido-2,6-dideoxy-beta-L-lyxo-4-hexulose (R12553, EC 1.1.1.367). Catalysed by UDP-2-acetamido-2,6-beta-L-arabino-hexul-4-ose reductase: capF (Bd1694).
(3) UDP-2-acetamido-2,6-dideoxy-beta-L-lyxo-4-hexulose => UDP-2-acetamido-2,6-dideoxy-beta-L-talose. UDP-2-acetamido-2,6-dideoxy-beta-L-lyxo-4-hexulose + NADPH + H+ <=> UDP-2-acetamido-2,6-dideoxy-beta-L-talose + NADP+ (R12552, EC 1.1.1.367). Catalysed by UDP-2-acetamido-2,6-beta-L-arabino-hexul-4-ose reductase: capF.
(4) UDP-2-acetamido-2,6-dideoxy-beta-L-talose <=> UDP-N-acetyl-beta-L-fucosamine (R10676, EC 5.1.3.28). Catalysed by UDP-N-acetyl-L-fucosamine synthase: capG (Bd1695).

[Reaction sequence 2 (genes listed for only part of it)]
(1) D-Glucose 1-phosphate => dTDP-glucose. dTTP + D-Glucose 1-phosphate <=> Diphosphate + dTDP-glucose (R02328, EC 2.7.7.24). Catalysed by glucose-1-phosphate thymidylyltransferase: rfbA (Bd1870).
(2) dTDP-glucose => dTDP-4-oxo-6-deoxy-D-glucose. dTDP-glucose <=> dTDP-4-oxo-6-deoxy-D-glucose + H2O (R06513, EC 4.2.1.46). Catalysed by dTDP-glucose 4,6-dehydratase: rmlB (Bd1869).
(3) dTDP-4-oxo-6-deoxy-D-glucose => dTDP-4-amino-4,6-dideoxy-D-galactose. dTDP-4-amino-4,6-dideoxy-D-galactose + 2-Oxoglutarate <=> dTDP-4-oxo-6-deoxy-D-glucose + L-Glutamate (R04438, EC 2.6.1.59). Catalysed by dTDP-4-amino-4,6-dideoxygalactose transaminase: rffA (Bd1871).
(4) dTDP-4-amino-4,6-dideoxy-D-galactose => dTDP-4-acetamido-4,6-dideoxy-alpha-D-galactose. Reaction R10142. No gene is listed for this step.

[Further reactions]
* UDP-N-acetyl-alpha-D-glucosamine => UDP-2-acetamido-4-dehydro-2,6-dideoxyglucose. UDP-N-acetyl-alpha-D-glucosamine <=> UDP-2-acetamido-4-dehydro-2,6-dideoxyglucose + H2O (R10266, EC 4.2.1.135). Catalysed by UDP-N-acetylglucosamine 4,6-dehydratase: wbpM (Bd1700).
* CDP-glucose => CDP-4-dehydro-6-deoxy-D-glucose. CDP-glucose <=> CDP-4-dehydro-6-deoxy-D-glucose + H2O (R02426, EC 4.2.1.45). Catalysed by CDP-glucose 4,6-dehydratase: rfbG (Bd1665).
* UDP-2-acetamido-2-deoxy-alpha-D-ribo-hex-3-uluronate => UDP-2-acetamido-3-amino-2,3-dideoxy-alpha-D-glucuronate. UDP-2-acetamido-2-deoxy-alpha-D-ribo-hex-3-uluronate + L-Glutamate <=> UDP-2-acetamido-3-amino-2,3-dideoxy-alpha-D-glucuronate + 2-Oxoglutarate (R10141, EC 2.6.1.98). Catalysed by UDP-2-acetamido-2-deoxy-ribo-hexuluronate aminotransferase: Bd2251.
* GDP-4-dehydro-6-deoxy-D-mannose => GDP-4-amino-4,6-dideoxy-alpha-D-mannose. GDP-4-amino-4,6-dideoxy-alpha-D-mannose + 2-Oxoglutarate <=> GDP-4-dehydro-6-deoxy-D-mannose + L-Glutamate (R10460, EC 2.6.1.102). Catalysed by perosamine synthetase: Bd1679.
* UDP-N-acetyl-alpha-D-glucosamine <=> UDP-N-acetyl-D-mannosamine (R00420, EC 5.1.3.14). Catalysed by UDP-N-acetylglucosamine 2-epimerase (non-hydrolysing): neuC (Bd1680).
* D-Mannose 1-phosphate <=> GDP-mannose. GTP + D-Mannose 1-phosphate <=> Diphosphate + GDP-mannose (R00885, EC 2.7.7.13). Catalysed by mannose-1-phosphate guanylyltransferase: manC (Bd2941).
* D-Glucose 1-phosphate <=> UDP-glucose. UTP + D-Glucose 1-phosphate <=> Diphosphate + UDP-glucose (R00289, EC 2.7.7.9). Catalysed by UTP--glucose-1-phosphate uridylyltransferase: galF (Bd3773).
* N-Acetyl-alpha-D-glucosamine 1-phosphate => UDP-N-acetyl-alpha-D-glucosamine. UTP + N-Acetyl-alpha-D-glucosamine 1-phosphate <=> Diphosphate + UDP-N-acetyl-alpha-D-glucosamine (R00416, EC 2.7.7.23). Catalysed by bifunctional UDP-N-acetylglucosamine pyrophosphorylase / glucosamine-1-phosphate N-acetyltransferase: glmU (Bd3425).

[Other genes on the map]
* pmm (Bd0014): InterPro: Phosphoglucomutase and phosphomannomutase family, similar phosphomannomutase AlgC Pseudomonas aeruginosa; hypothetical protein [K01840, K15778; EC 5.4.2.8, 5.4.2.8, 5.4.2.2]

The pathway described above: O-Antigen nucleotide sugar biosynthesis - Bdellovibrio bacteriovorus HD100
KEGG pathway bba00541
Class: Metabolism > Glycan biosynthesis and metabolism

[Modules complete in this genome]
* CMP-KDO biosynthesis, ribulose-5P => CMP-KDO (M00063)
* UDP-L-FucNAc biosynthesis, UDP-GlcNAc => UDP-L-FucNAc (M00923)
